One subsystem of BO (cumbof/muODE), a genome-scale metabolic model of an organism or community that the file does not name: 3 reactions and 5 genes.

1. O-acetyl-L-homoserine:methanethiol 3-amino-3-carboxypropyltransferase, EC 2.5.1.49
   MTTL + O-Acetyl-L-homoserine -> H+ + L-Methionine + Acetate  (cytosol)
   Genes: CP012938_1_1906 or CP012938_1_2333 or CP012938_1_4844

2. O-acetyl-L-homoserine:hydrogen sulfide S-(3-amino-3-carboxypropyl)transferase, EC 2.5.1.49
   O-Acetyl-L-homoserine + H2S -> Homocysteine + Acetate  (cytosol)
   Genes: CP012938_1_1906 or CP012938_1_2333 or CP012938_1_4844

3. O3-acetyl-L-serine:thiosulfate 2-amino-2-carboxyethyltransferase (reducing, L-cysteine-forming), EC 2.5.1.49
   O-Acetyl-L-serine + H2S2O3 + trdrd -> H+ + Acetate + L-Cysteine + Sulfite + trdox  (cytosol)
   Genes: CP012938_1_1879 or CP012938_1_1906 or CP012938_1_2333 or CP012938_1_3108 or CP012938_1_4844

Subsystem: S-methyl-5-thio-alpha-D-ribose 1-phosphate degradation II